# Metabolic pathways - Chenggangzhangella methanolivorans (part 5 of 5)
KEGG pathway cmet01100
Organism: Chenggangzhangella methanolivorans (Prokaryotes > Bacteria > Alphaproteobacteria > Chenggangzhangella)
Derived from the reference map by orthology, which does not show that the pathway is active here.
Only part of this genome's gene assignments is listed here.

Further reactions:
* Formyl-CoA <=> Oxalyl-CoA. Oxalyl-CoA <=> Formyl-CoA + CO2 (R01908, EC 4.1.1.8). Catalysed by oxalyl-CoA decarboxylase: oxc (K6K41_25295).
* Formyl-CoA + Oxalate <=> Oxalyl-CoA + Formate. Formyl-CoA + Oxalate <=> Formate + Oxalyl-CoA (R07290, EC 2.8.3.16). Catalysed by formyl-CoA transferase: frc (K6K41_25210).
* 5,10-Methenyltetrahydromethanopterin <=> 5,10-Methylenetetrahydromethanopterin. 5,10-Methylenetetrahydromethanopterin + NADP+ <=> 5,10-Methenyltetrahydromethanopterin + NADPH (R08059, EC 1.5.1.-). Catalysed by methylenetetrahydrofolate/methylenetetrahydromethanopterin dehydrogenase (NADP+): K6K41_15055.
* 4-Guanidinobutanamide <=> 4-Guanidinobutanoate. 4-Guanidinobutanamide + H2O <=> 4-Guanidinobutanoate + Ammonia (R03180, EC 3.5.1.4). Catalysed by amidase: K6K41_00180, K6K41_02465.
* D-Arginine <=> 5-Guanidino-2-oxopentanoate. D-Arginine + 2-Oxo acid <=> 5-Guanidino-2-oxopentanoate + D-Amino acid (R02924, EC 2.6.1.21). Catalysed by D-alanine transaminase: K6K41_00540.
* Indole <=> L-Tryptophan. L-Serine + Indole <=> L-Tryptophan + H2O (R00674, EC 4.2.1.20). Catalysed by tryptophan synthase beta chain: trpB.
* D-Gluconic acid <=> 6-Phospho-D-gluconate. ATP + D-Gluconic acid <=> ADP + 6-Phospho-D-gluconate (R01737, EC 2.7.1.12). Catalysed by gluconokinase: K6K41_09085.
* O-Phospho-L-serine <=> L-Cysteine. O-Phospho-L-serine + Hydrogen sulfide <=> L-Cysteine + Orthophosphate (R07274, EC 2.5.1.47). Catalysed by cysteine synthase: K6K41_19100.
* Tryptamine <=> Indole-3-acetaldehyde. Tryptamine + H2O + Oxygen <=> Indole-3-acetaldehyde + Ammonia + Hydrogen peroxide (R02173, EC 1.4.3.4). Catalysed by monoamine oxidase: K6K41_03800.
* Thymine <=> Thymidine. Thymidine + Orthophosphate <=> Thymine + 2-Deoxy-D-ribose 1-phosphate (R01570, EC 2.4.2.4). Catalysed by thymidine phosphorylase: deoA (K6K41_13700).
* dTTP <=> dTMP. dTTP + H2O <=> dTMP + Diphosphate (R11323, EC 3.6.1.9). Catalysed by nucleoside triphosphate diphosphatase: mazG.
* Thymidine <=> dTMP. dTMP + H2O <=> Thymidine + Orthophosphate (R01569, EC 3.1.3.5, 3.1.3.89). Catalysed by 5'/3'-nucleotidase: surE; 5'-nucleotidase: K6K41_04655, K6K41_22795.
* 7,8-Diaminononanoate <=> 8-Amino-7-(carboxyamino)nonanoate. 7,8-Diaminononanoate + CO2 <=> 8-Amino-7-(carboxyamino)nonanoate (R12933, EC 6.3.3.3). Catalysed by dethiobiotin synthetase: bioD.
* Biotin <=> Biotinyl-5'-AMP. ATP + Biotin <=> Diphosphate + Biotinyl-5'-AMP (R01074, EC 6.3.4.15). Catalysed by BirA family transcriptional regulator, biotin operon repressor / biotin---[acetyl-CoA-carboxylase] ligase: K6K41_24785.
* Biotinyl-5'-AMP <=> Holo-[carboxylase]. Biotinyl-5'-AMP + Apo-[carboxylase] <=> AMP + Holo-[carboxylase] (R05145, EC 6.3.4.15). Catalysed by BirA family transcriptional regulator, biotin operon repressor / biotin---[acetyl-CoA-carboxylase] ligase: K6K41_24785.
* (S)-Allantoin <=> (R)(-)-Allantoin (R03925, EC 5.1.99.3). Catalysed by allantoin racemase: K6K41_18735.
* (S)-Ureidoglycolate <=> Urea. (S)-Ureidoglycolate <=> Glyoxylate + Urea (R00776, EC 4.3.2.3). Catalysed by ureidoglycolate lyase: K6K41_18750.
* Urea-1-carboxylate <=> CO2. Urea-1-carboxylate + H2O <=> 2 CO2 + 2 Ammonia (R00005, EC 3.5.1.54). Catalysed by allophanate hydrolase: atzF (K6K41_00345).
* Urea <=> HCO3-. Urea + 2 H2O <=> HCO3- + 2 Ammonia (R13420, EC 3.5.1.5). Catalysed by urease subunit alpha: ureC (K6K41_19245); urease subunit gamma/beta: K6K41_19250, K6K41_27730.
* HCO3- <=> CO2. HCO3- + H+ <=> CO2 + H2O (R10092, EC 4.2.1.1). Catalysed by carbonic anhydrase: K6K41_15005.
* alpha-Maltose 1-phosphate <=> Amylose. alpha-Maltose 1-phosphate + Amylose(n) <=> Orthophosphate + Amylose(n+2) (R09994, EC 2.4.99.16). Catalysed by starch synthase (maltosyl-transferring): K6K41_21435.
* Starch <=> Dextrin. Starch <=> Dextrin + Maltose (R02112, EC 3.2.1.1). Catalysed by maltose alpha-D-glucosyltransferase / alpha-amylase: K6K41_06030.
* Maltodextrin <=> Maltose. Maltodextrin + H2O <=> Maltose (R11262, EC 3.2.1.1). Catalysed by maltose alpha-D-glucosyltransferase / alpha-amylase: K6K41_06030.
* Maltose <=> D-Glucose. Maltose + H2O <=> 2 D-Glucose (R00028, EC 3.2.1.20). Catalysed by alpha-glucosidase: K6K41_06025.
* Maltose <=> alpha,alpha-Trehalose (R01557, EC 5.4.99.16). Catalysed by maltose alpha-D-glucosyltransferase / alpha-amylase: K6K41_06030.
* Maltose <=> D-Glucose. Amylose + n D-Glucose <=> n Maltose (R05196, EC 2.4.1.25). Catalysed by 4-alpha-glucanotransferase: malQ.
* S-Adenosyl-L-homocysteine <=> S-Inosyl-L-homocysteine. S-Adenosyl-L-homocysteine + H2O <=> S-Inosyl-L-homocysteine + Ammonia (R00193, EC 3.5.4.28). Catalysed by 5-methylthioadenosine/S-adenosylhomocysteine deaminase: K6K41_13980.
* 4a-Hydroxytetrahydrobiopterin <=> Dihydrobiopterin. 4a-Hydroxytetrahydrobiopterin <=> Dihydrobiopterin + H2O (R04734, EC 4.2.1.96). Catalysed by 4a-hydroxytetrahydrobiopterin dehydratase: K6K41_25495.
* Tetrahydrobiopterin <=> 7,8-Dihydrobiopterin. Tetrahydrobiopterin + NADP+ <=> 7,8-Dihydrobiopterin + NADPH + H+ (R11765, EC 1.5.1.3). Catalysed by dihydrofolate reductase: K6K41_03200.
* Naringenin <=> Naringenin 7-O-beta-D-glucoside. Naringenin 7-O-beta-D-glucoside + H2O <=> Naringenin + beta-D-Glucose (R13081, EC 3.2.1.21). Catalysed by beta-glucosidase: K6K41_21920.
* Tyramine <=> 4-Hydroxyphenylacetaldehyde. Tyramine + H2O + Oxygen <=> 4-Hydroxyphenylacetaldehyde + Ammonia + Hydrogen peroxide (R02382, EC 1.4.3.4). Catalysed by monoamine oxidase: K6K41_03800.
* 1-Hydroxy-1,2-dihydrolycopene <=> 3,4-Dihydroanhydrorhodovibrin. 1-Hydroxy-1,2-dihydrolycopene + S-Adenosyl-L-methionine <=> 3,4-Dihydroanhydrorhodovibrin + S-Adenosyl-L-homocysteine (R07527, EC 2.1.1.210). Catalysed by demethylspheroidene O-methyltransferase: K6K41_01665.
* 3,4-Dihydroanhydrorhodovibrin <=> 3',4'-Dihydrorhodovibrin. 3,4-Dihydroanhydrorhodovibrin + H2O <=> 3',4'-Dihydrorhodovibrin (R07528, EC 4.2.1.131). Catalysed by carotenoid 1,2-hydratase: K6K41_01650.
* 3',4'-Dihydrorhodovibrin <=> 3,4,3',4'-Tetrahydrospirilloxanthin. 3',4'-Dihydrorhodovibrin + S-Adenosyl-L-methionine <=> 3,4,3',4'-Tetrahydrospirilloxanthin + S-Adenosyl-L-homocysteine (R07529, EC 2.1.1.210). Catalysed by demethylspheroidene O-methyltransferase: K6K41_01665.
* (S)-3-Sulfolactate <=> 3-Sulfopyruvate. (S)-3-Sulfolactate + NAD+ <=> 3-Sulfopyruvate + NADH + H+ (R05693, EC 1.1.1.310). Catalysed by (S)-sulfolactate dehydrogenase: K6K41_04850.
* (2R)-3-Sulfolactate <=> 3-Sulfopyruvate. (2R)-3-Sulfolactate + NADP+ <=> 3-Sulfopyruvate + NADPH + H+ (R07137, EC 1.1.1.338). Catalysed by (2R)-3-sulfolactate dehydrogenase (NADP+): K6K41_04855.
* (2R)-3-Sulfolactate <=> Pyruvate. (2R)-3-Sulfolactate <=> Pyruvate + HSO3- (R07633, EC 4.4.1.24). Catalysed by (2R)-sulfolactate sulfo-lyase subunit alpha: K6K41_04840.
* (S)-4-Hydroxymandelonitrile <=> Dhurrin. Dhurrin + H2O <=> (S)-4-Hydroxymandelonitrile + beta-D-Glucose (R10035, EC 3.2.1.21). Catalysed by beta-glucosidase: K6K41_21920.
* 3-Dehydrosphinganine <=> Oxidized ceramide. 3-Dehydrosphinganine + Acyl-CoA <=> Oxidized ceramide + CoA (R13552, EC 2.3.1.-). Catalysed by bacterial ceramide synthase: K6K41_08190.
* Reduced FMN <=> Dimethylbenzimidazole. Reduced FMN + Oxygen <=> Dimethylbenzimidazole + D-Erythrose 4-phosphate + H2O (R09083, EC 1.13.11.79). Catalysed by 5,6-dimethylbenzimidazole synthase: bluB (K6K41_02475).
* Reduced FMN <=> Prenylated FMNH2. Dimethylallyl phosphate + Reduced FMN <=> Prenylated FMNH2 + Orthophosphate (R11225, EC 2.5.1.129). Catalysed by flavin prenyltransferase: K6K41_10815.
* 5,6,7,8-Tetrahydromethanopterin + Formaldehyde <=> 5,10-Methylenetetrahydromethanopterin. 5,6,7,8-Tetrahydromethanopterin + Formaldehyde <=> 5,10-Methylenetetrahydromethanopterin + H2O (R08058, EC 4.2.1.147). Catalysed by 5,6,7,8-tetrahydromethanopterin hydro-lyase: K6K41_20695.
* Methylamine <=> N-Methyl-L-glutamate. Methylamine + L-Glutamate <=> Ammonia + N-Methyl-L-glutamate (R01586, EC 2.1.1.21). Catalysed by methylamine---glutamate N-methyltransferase subunit A: K6K41_10850; methylamine---glutamate N-methyltransferase subunit B: K6K41_10845; methylamine---glutamate N-methyltransferase subunit C: K6K41_10840.
* N-Methyl-L-glutamate <=> Formaldehyde. N-Methyl-L-glutamate + Acceptor + H2O <=> L-Glutamate + Formaldehyde + Reduced acceptor (R00609, EC 1.5.99.5). Catalysed by methylglutamate dehydrogenase subunit A: K6K41_13550; methylglutamate dehydrogenase subunit B: K6K41_13545; methylglutamate dehydrogenase subunit C: K6K41_13540; methylglutamate dehydrogenase subunit D: K6K41_13535.
* Trimethylamine <=> Trimethylamine N-oxide. Trimethylamine + NADPH + H+ + Oxygen <=> Trimethylamine N-oxide + NADP+ + H2O (R05623, EC 1.14.13.148). Catalysed by trimethylamine monooxygenase: K6K41_17915.
* Molybdoenzyme molybdenum cofactor <=> Guanylyl molybdenum cofactor. Molybdoenzyme molybdenum cofactor + GTP <=> Guanylyl molybdenum cofactor + Diphosphate (R11581, EC 2.7.7.77). Catalysed by molybdenum cofactor guanylyltransferase: K6K41_22520.
* Ureidoacrylate <=> Aminoacrylate. Ureidoacrylate + H2O <=> Aminoacrylate + Carbamate (R09980, EC 3.5.1.110). Catalysed by ureidoacrylate peracid hydrolase: rutB.
* Dopamine <=> 3,4-Dihydroxyphenylacetaldehyde. Dopamine + H2O + Oxygen <=> 3,4-Dihydroxyphenylacetaldehyde + Ammonia + Hydrogen peroxide (R04300, EC 1.4.3.4). Catalysed by monoamine oxidase: K6K41_03800.
* 3-Methoxytyramine <=> 3-Methoxy-4-hydroxyphenylacetaldehyde. 3-Methoxytyramine + H2O + Oxygen <=> 3-Methoxy-4-hydroxyphenylacetaldehyde + Hydrogen peroxide + Ammonia (R04890, EC 1.4.3.4). Catalysed by monoamine oxidase: K6K41_03800.
* myo-Inositol 4-phosphate <=> myo-Inositol. myo-Inositol 4-phosphate + H2O <=> myo-Inositol + Orthophosphate (R01186, EC 3.1.3.25). Catalysed by myo-inositol-1(or 4)-monophosphatase: K6K41_08000, K6K41_09005.
* L-Noradrenaline <=> 3,4-Dihydroxymandelaldehyde. L-Noradrenaline + H2O + Oxygen <=> 3,4-Dihydroxymandelaldehyde + Ammonia + Hydrogen peroxide (R02532, EC 1.4.3.4). Catalysed by monoamine oxidase: K6K41_03800.
* 3,4-Dihydroxymandelaldehyde <=> L-Adrenaline. L-Adrenaline + H2O + Oxygen <=> 3,4-Dihydroxymandelaldehyde + Methylamine + Hydrogen peroxide (R02919, EC 1.4.3.4). Catalysed by monoamine oxidase: K6K41_03800.
* L-Metanephrine <=> 3-Methoxy-4-hydroxyphenylglycolaldehyde. L-Metanephrine + H2O + Oxygen <=> 3-Methoxy-4-hydroxyphenylglycolaldehyde + Hydrogen peroxide + Methylamine (R04894, EC 1.4.3.4). Catalysed by monoamine oxidase: K6K41_03800.
* L-Normetanephrine <=> 3-Methoxy-4-hydroxyphenylglycolaldehyde. L-Normetanephrine + H2O + Oxygen <=> 3-Methoxy-4-hydroxyphenylglycolaldehyde + Ammonia + Hydrogen peroxide (R04893, EC 1.4.3.4). Catalysed by monoamine oxidase: K6K41_03800.
* Creatinine <=> Creatine. Creatinine + H2O <=> Creatine (R01884, EC 3.5.2.10). Catalysed by creatinine amidohydrolase: K6K41_11080.
* Creatinine <=> N-Methylhydantoin. Creatinine + H2O <=> N-Methylhydantoin + Ammonia (R02922, EC 3.5.4.21). Catalysed by cytosine/creatinine deaminase: K6K41_00105, K6K41_17955.
* N-Methylhydantoin <=> N-Carbamoylsarcosine. ATP + N-Methylhydantoin + 2 H2O <=> ADP + Orthophosphate + N-Carbamoylsarcosine (R03187, EC 3.5.2.14). Catalysed by N-methylhydantoinase A: K6K41_18055; N-methylhydantoinase B: K6K41_18060.
* L-Glutamate 5-semialdehyde <=> L-Glutamate. L-Glutamate 5-semialdehyde + NAD+ + H2O <=> L-Glutamate + NADH + H+ (R00245, EC 1.2.1.88). Catalysed by RHH-type transcriptional regulator, proline utilization regulon repressor / proline dehydrogenase / delta 1-pyrroline-5-carboxylate dehydrogenase: putA.
* 3'-Phosphoadenylyl sulfate <=> Adenylyl sulfate. 3'-Phosphoadenylyl sulfate + H2O <=> Adenylyl sulfate + Orthophosphate (R00508, EC 3.1.3.7). Catalysed by 3'(2'), 5'-bisphosphate nucleotidase: cysQ (K6K41_20995).
* D-Galactose <=> D-Galactonate. D-Galactose + Oxygen + H2O <=> D-Galactonate + Hydrogen peroxide (R01098, EC 1.1.3.9). Catalysed by galactose oxidase: K6K41_07005.
* UDP-L-arabinose <=> UDP-L-arabinofuranose (R09009, EC 5.4.99.9). Catalysed by UDP-galactopyranose mutase: glf.
* sn-Glycerol 3-phosphate <=> Glycerol. ATP + Glycerol <=> ADP + sn-Glycerol 3-phosphate (R00847, EC 2.7.1.30). Catalysed by glycerol kinase: glpK (K6K41_20400).
* sn-Glycerol 3-phosphate <=> Glycerone phosphate. sn-Glycerol 3-phosphate + FAD <=> Glycerone phosphate + FADH2 (R00848, EC 1.1.5.3). Catalysed by glycerol-3-phosphate dehydrogenase: glpD (K6K41_20405).
* sn-Glycerol 3-phosphate <=> 1-Acyl-sn-glycerol 3-phosphate. Acyl phosphate + sn-Glycerol 3-phosphate <=> 1-Acyl-sn-glycerol 3-phosphate + Orthophosphate (R12241, EC 2.3.1.275). Catalysed by acyl phosphate:glycerol-3-phosphate acyltransferase: plsY (K6K41_25590).
* Phytic acid <=> D-myo-Inositol 1,2,4,5,6-pentakisphosphate. Phytic acid + H2O <=> D-myo-Inositol 1,2,4,5,6-pentakisphosphate + Orthophosphate (R03371, EC 3.1.3.8). Catalysed by 3-phytase: K6K41_05030.
* Ethanolamine <=> Acetaldehyde. Ethanolamine <=> Acetaldehyde + Ammonia (R00749, EC 4.3.1.7). Catalysed by ethanolamine ammonia-lyase large subunit: K6K41_08910; ethanolamine ammonia-lyase small subunit: eutC (K6K41_08915).
* D-Glucose 6-phosphate <=> D-Glucose. ATP + D-Glucose <=> ADP + D-Glucose 6-phosphate (R00299, EC 2.7.1.2). Catalysed by glucokinase: glk.
* D-Ornithine <=> 5-Amino-2-oxopentanoic acid. D-Ornithine + 2-Oxo acid <=> 5-Amino-2-oxopentanoic acid + D-Amino acid (R02459, EC 2.6.1.21). Catalysed by D-alanine transaminase: K6K41_00540.
* Glutathione <=> Cys-Gly. Glutathione + H2O <=> Cys-Gly + L-Glutamate (R00494, EC 3.4.19.13). Catalysed by gamma-glutamyltranspeptidase / glutathione hydrolase: ggt (K6K41_16180).
* Cys-Gly <=> Glycine + L-Cysteine. Cys-Gly + H2O <=> L-Cysteine + Glycine (R00899, EC 3.4.11.1). Catalysed by leucyl aminopeptidase: K6K41_24025.
* Glutathione <=> (5-L-Glutamyl)-L-amino acid. Glutathione + L-Amino acid <=> Cys-Gly + (5-L-Glutamyl)-L-amino acid (R01262, EC 2.3.2.2). Catalysed by gamma-glutamyltranspeptidase / glutathione hydrolase: ggt.
* Glutathione <=> R-S-Glutathione. RX + Glutathione <=> Halide + R-S-Glutathione (R03522, EC 2.5.1.18). Catalysed by glutathione S-transferase: K6K41_06780, K6K41_11045, K6K41_17220, K6K41_20800.
* R-S-Glutathione <=> R-S-Cysteinylglycine. R-S-Glutathione + H2O <=> R-S-Cysteinylglycine + L-Glutamate (R03916, EC 2.3.2.2). Catalysed by gamma-glutamyltranspeptidase / glutathione hydrolase: ggt.
* R-S-Cysteinylglycine <=> S-Substituted L-cysteine. R-S-Cysteinylglycine + H2O <=> S-Substituted L-cysteine + Glycine (R04951, EC 3.4.11.1). Catalysed by leucyl aminopeptidase: K6K41_24025.
* Glutathione <=> 5-Oxoproline + Cys-Gly. Glutathione <=> Cys-Gly + 5-Oxoproline (R11861, EC 4.3.2.7). Catalysed by glutathione-specific gamma-glutamylcyclotransferase: K6K41_11885.
* Glutathione disulfide <=> Glutathione. 2 Glutathione + ROOH <=> Glutathione disulfide + H2O + ROH (R12578, EC 1.11.1.27). Catalysed by glutaredoxin/glutathione-dependent peroxiredoxin: K6K41_17725.
* L-Fucose <=> L-Fucono-1,5-lactone. L-Fucose + NAD+ <=> L-Fucono-1,5-lactone + NADH + H+ (R08926, EC 1.1.1.122). Catalysed by D-threo-aldose 1-dehydrogenase: K6K41_19715, K6K41_20575.
* Nitroalkane <=> Nitrite. Ethylnitronate + Oxygen + Reduced FMN <=> Acetaldehyde + Nitrite + FMN + H2O (R00025, EC 1.13.12.16). Catalysed by nitronate monooxygenase: K6K41_19035, K6K41_26720.
* (R)-Malate <=> Pyruvate. (R)-Malate + NAD+ <=> Pyruvate + CO2 + NADH + H+ (R00215, EC 1.1.1.83). Catalysed by tartrate dehydrogenase/decarboxylase / D-malate dehydrogenase: K6K41_27645.
* 4-Hydroxy-2-oxoglutarate <=> Glyoxylate. 4-Hydroxy-2-oxoglutarate <=> Pyruvate + Glyoxylate (R00470, EC 4.1.3.42). Catalysed by 2-dehydro-3-deoxyphosphogluconate aldolase / (4S)-4-hydroxy-2-oxoglutarate aldolase: eda.
* L-Asparagine <=> L-Aspartate. L-Asparagine + H2O <=> L-Aspartate + Ammonia (R00485, EC 3.5.1.38). Catalysed by glutamin-(asparagin-)ase: K6K41_27075.
* Formamide <=> Ammonia. Formamide + H2O <=> Formate + Ammonia (R00524, EC 3.5.1.49). Catalysed by formamidase: K6K41_19325.
* L-Asparagine <=> L-Aspartate. ATP + L-Aspartate + L-Glutamine + H2O <=> AMP + Diphosphate + L-Asparagine + L-Glutamate (R00578, EC 6.3.5.4). Catalysed by asparagine synthase (glutamine-hydrolysing): K6K41_09280.
* ITP <=> IMP. ITP + H2O <=> IMP + Diphosphate (R00720, EC 3.6.1.66, 3.6.1.8). Catalysed by nucleoside triphosphate diphosphatase: mazG.
* ITP <=> IDP. ATP + IDP <=> ADP + ITP (R00722, EC 2.7.4.6). Catalysed by nucleoside-diphosphate kinase: ndk.
* Ethanol <=> Acetaldehyde. Ethanol + NADP+ <=> Acetaldehyde + NADPH + H+ (R00746, EC 1.1.1.2). Catalysed by alcohol dehydrogenase (NADP+): K6K41_26545.
* 5-Methylcytosine <=> Thymine. 5-Methylcytosine + H2O <=> Thymine + Ammonia (R01411, EC 3.5.4.1). Catalysed by cytosine/creatinine deaminase: K6K41_00105, K6K41_17955.
* Cob(I)alamin <=> Cobamide coenzyme. ATP + Cob(I)alamin <=> Triphosphate + Cobamide coenzyme (R01492, EC 2.5.1.17). Catalysed by cob(I)alamin adenosyltransferase: K6K41_15595; cob(I)alamin adenosyltransferase: cobO.
* Deoxycytidine <=> dCMP. dCMP + H2O <=> Deoxycytidine + Orthophosphate (R01664, EC 3.1.3.5, 3.1.3.89). Catalysed by 5'/3'-nucleotidase: surE; 5'-nucleotidase: K6K41_04655, K6K41_22795.
* Pyridoxal <=> Pyridoxine. Pyridoxine + NADP+ <=> Pyridoxal + NADPH + H+ (R01708, EC 1.1.1.65). Catalysed by pyridoxine 4-dehydrogenase: K6K41_07535, K6K41_14805.
* O-Acetyl-L-homoserine <=> L-Homoserine. Acetyl-CoA + L-Homoserine <=> CoA + O-Acetyl-L-homoserine (R01776, EC 2.3.1.31). Catalysed by homoserine O-acetyltransferase/O-succinyltransferase: K6K41_11810, K6K41_19320.
* N-Methylhistamine <=> Methylimidazole acetaldehyde. N-Methylhistamine + H2O + Oxygen <=> Methylimidazole acetaldehyde + Ammonia + Hydrogen peroxide (R04674, EC 1.4.3.4). Catalysed by monoamine oxidase: K6K41_03800.
* Nicotinamide-beta-riboside <=> Nicotinamide D-ribonucleotide. Nicotinamide D-ribonucleotide + H2O <=> Nicotinamide-beta-riboside + Orthophosphate (R02323, EC 3.1.3.5). Catalysed by 5'/3'-nucleotidase: surE.
* Nicotinamide D-ribonucleotide <=> NAD+. NAD+ + H2O <=> AMP + Nicotinamide D-ribonucleotide (R00103, EC 3.6.1.22, 3.6.1.9). Catalysed by NAD+ diphosphatase: nudC; nucleoside triphosphate diphosphatase: mazG.
* Nicotinamide D-ribonucleotide <=> NAD+. ATP + Nicotinamide D-ribonucleotide <=> Diphosphate + NAD+ (R00137, EC 2.7.7.18). Catalysed by nicotinate-nucleotide adenylyltransferase: K6K41_18620.
* Nicotinamide D-ribonucleotide <=> Nicotinate D-ribonucleotide. Nicotinamide D-ribonucleotide + H2O <=> Nicotinate D-ribonucleotide + Ammonia (R02322, EC 3.5.1.42). Catalysed by nicotinamide-nucleotide amidase: K6K41_00950.
* 2-Dehydro-3-deoxy-L-rhamnonate <=> (S)-Lactaldehyde. 2-Dehydro-3-deoxy-L-rhamnonate <=> (S)-Lactaldehyde + Pyruvate (R02261, EC 4.1.2.53). Catalysed by 2-dehydro-3-deoxy-L-rhamnonate aldolase: K6K41_20475.
* Deoxycytidine <=> Deoxyuridine. Deoxycytidine + H2O <=> Deoxyuridine + Ammonia (R02485, EC 3.5.4.5). Catalysed by cytidine deaminase: K6K41_13695.
* Deoxyuridine <=> dUMP. dUMP + H2O <=> Deoxyuridine + Orthophosphate (R02102, EC 3.1.3.5, 3.1.3.89). Catalysed by 5'/3'-nucleotidase: surE; 5'-nucleotidase: K6K41_04655, K6K41_22795.
* Deoxyuridine <=> Uracil. Deoxyuridine + Orthophosphate <=> Uracil + 2-Deoxy-D-ribose 1-phosphate (R02484, EC 2.4.2.4). Catalysed by thymidine phosphorylase: deoA.
* (R)-Lactaldehyde <=> Methylglyoxal. (R)-Lactaldehyde + NAD+ <=> Methylglyoxal + NADH + H+ (R02527, EC 1.1.1.79). Catalysed by glyoxylate/hydroxypyruvate reductase: K6K41_10710.
* (R)-S-Lactoylglutathione <=> Methylglyoxal. (R)-S-Lactoylglutathione <=> Glutathione + Methylglyoxal (R02530, EC 4.4.1.5). Catalysed by lactoylglutathione lyase: K6K41_03095, K6K41_10950.
* 2-Deoxy-D-ribose 1-phosphate <=> 2-Deoxy-D-ribose 5-phosphate (R02749, EC 5.4.2.7). Catalysed by phosphopentomutase: K6K41_13705.
* 3-Oxoacyl-[acyl-carrier protein] <=> (3R)-3-Hydroxyacyl-[acyl-carrier protein]. (3R)-3-Hydroxyacyl-[acyl-carrier protein] + NADP+ <=> 3-Oxoacyl-[acyl-carrier protein] + NADPH + H+ (R02767, EC 1.1.1.100). Catalysed by 3-oxoacyl-[acyl-carrier protein] reductase: K6K41_00285, K6K41_02905, K6K41_05650, fabG, K6K41_17185, K6K41_22585.
* (3R)-3-Hydroxyacyl-[acyl-carrier protein] <=> trans-2,3-Dehydroacyl-[acyl-carrier protein]. (3R)-3-Hydroxyacyl-[acyl-carrier protein] <=> trans-2,3-Dehydroacyl-[acyl-carrier protein] + H2O (R10208, EC 4.2.1.59). Catalysed by 3-hydroxyacyl-[acyl-carrier protein] dehydratase / trans-2-decenoyl-[acyl-carrier protein] isomerase: fabA.
* UDP-N-acetylmuramoyl-L-alanine <=> UDP-N-acetylmuramoyl-L-alanyl-D-glutamate. ATP + UDP-N-acetylmuramoyl-L-alanine + D-Glutamate <=> ADP + Orthophosphate + UDP-N-acetylmuramoyl-L-alanyl-D-glutamate (R02783, EC 6.3.2.9). Catalysed by UDP-N-acetylmuramoylalanine--D-glutamate ligase: murD (K6K41_04240).
* 5-Hydroxyindoleacetaldehyde <=> Serotonin. Serotonin + H2O + Oxygen <=> 5-Hydroxyindoleacetaldehyde + Ammonia + Hydrogen peroxide (R02908, EC 1.4.3.4). Catalysed by monoamine oxidase: K6K41_03800.
* Pantetheine <=> Pantetheine 4'-phosphate. ATP + Pantetheine <=> ADP + Pantetheine 4'-phosphate (R02971, EC 2.7.1.33). Catalysed by type I pantothenate kinase: coaA.
* 2-Carboxy-2,5-dihydro-5-oxofuran-2-acetate <=> 2-Oxo-2,3-dihydrofuran-5-acetate. 2-Carboxy-2,5-dihydro-5-oxofuran-2-acetate <=> 2-Oxo-2,3-dihydrofuran-5-acetate + CO2 (R03470, EC 4.1.1.44). Catalysed by 4-carboxymuconolactone decarboxylase: K6K41_23945.
* 2',3'-Cyclic AMP <=> 3'-AMP. 2',3'-Cyclic AMP + H2O <=> 3'-AMP (R03537, EC 3.1.4.16). Catalysed by 2',3'-cyclic-nucleotide 2'-phosphodiesterase: K6K41_07920.
* 3'-AMP <=> Adenosine. 3'-AMP + H2O <=> Adenosine + Orthophosphate (R01562, EC 3.1.3.6). Catalysed by 5'/3'-nucleotidase: surE.
* 2',3'-Cyclic UMP <=> 3'-UMP. 2',3'-Cyclic UMP + H2O <=> 3'-UMP (R03538, EC 3.1.4.16). Catalysed by 2',3'-cyclic-nucleotide 2'-phosphodiesterase: K6K41_07920.
* 3'-UMP <=> Uridine. 3'-UMP + H2O <=> Uridine + Orthophosphate (R01877, EC 3.1.3.6). Catalysed by 5'/3'-nucleotidase: surE.
* Cyanate <=> Carbamate. Cyanate + H+ + HCO3- <=> CO2 + Carbamate (R03546, EC 4.2.1.104). Catalysed by cyanate lyase: cynS (K6K41_00470).
* L-Selenocysteine <=> L-Alanine + Hydrogen selenide. L-Selenocysteine + Reduced acceptor <=> Hydrogen selenide + L-Alanine + Acceptor (R03599, EC 4.4.1.16). Catalysed by cysteine desulfurase / selenocysteine lyase: K6K41_26595.
* Selenophosphoric acid <=> L-Selenocysteinyl-tRNA(Sec). L-Seryl-tRNA(Sec) + Selenophosphoric acid <=> L-Selenocysteinyl-tRNA(Sec) + Orthophosphate (R08219, EC 2.9.1.1). Catalysed by L-seryl-tRNA(Ser) seleniumtransferase: selA (K6K41_26050).
* Aminoacetone <=> Methylglyoxal. Aminoacetone + H2O + Oxygen <=> Methylglyoxal + Ammonia + Hydrogen peroxide (R02529, EC 1.4.3.4). Catalysed by monoamine oxidase: K6K41_03800.
* Phylloquinone <=> Phylloquinol. Phylloquinone + NADH + H+ <=> Phylloquinol + NAD+ (R03816, EC 1.6.5.2). Catalysed by NAD(P)H dehydrogenase (quinone): K6K41_26160; NAD(P)H dehydrogenase (quinone): wrbA.
* Glutaminyl-tRNA <=> L-Glutamyl-tRNA(Gln). Glutaminyl-tRNA + L-Glutamate + Orthophosphate + ADP <=> L-Glutamyl-tRNA(Gln) + L-Glutamine + ATP + H2O (R03905, EC 6.3.5.7). Catalysed by aspartyl-tRNA(Asn)/glutamyl-tRNA(Gln) amidotransferase subunit A: gatA (K6K41_25630); aspartyl-tRNA(Asn)/glutamyl-tRNA(Gln) amidotransferase subunit B: gatB (K6K41_25640); aspartyl-tRNA(Asn)/glutamyl-tRNA(Gln) amidotransferase subunit C: gatC (K6K41_25625).
* 2',3'-Cyclic CMP <=> 3'-CMP. 2',3'-Cyclic CMP + H2O <=> 3'-CMP (R03929, EC 3.1.4.16). Catalysed by 2',3'-cyclic-nucleotide 2'-phosphodiesterase: K6K41_07920.
* 3'-CMP <=> Cytidine. 3'-CMP + H2O <=> Cytidine + Orthophosphate (R02370, EC 3.1.3.6). Catalysed by 5'/3'-nucleotidase: surE.
* 3-Hydroxyisovaleryl-CoA <=> 3-Methylcrotonyl-CoA. 3-Hydroxyisovaleryl-CoA <=> 3-Methylcrotonyl-CoA + H2O (R04137, EC 4.2.1.17). Catalysed by enoyl-CoA hydratase: K6K41_14160.
* 2-Aminoethylphosphonate <=> Phosphonoacetaldehyde. 2-Aminoethylphosphonate + Pyruvate <=> Phosphonoacetaldehyde + L-Alanine (R04152, EC 2.6.1.37). Catalysed by 2-aminoethylphosphonate-pyruvate transaminase: K6K41_08400.
* (2S,3S)-3-Hydroxy-2-methylbutanoyl-CoA <=> 2-Methylbut-2-enoyl-CoA. (2S,3S)-3-Hydroxy-2-methylbutanoyl-CoA <=> 2-Methylbut-2-enoyl-CoA + H2O (R04204, EC 4.2.1.17). Catalysed by enoyl-CoA hydratase: K6K41_14160.
* 2-Methylbut-2-enoyl-CoA <=> (S)-2-Methylbutanoyl-CoA. (S)-2-Methylbutanoyl-CoA + Acceptor <=> 2-Methylbut-2-enoyl-CoA + Reduced acceptor (R03172, EC 1.3.8.7). Catalysed by acyl-CoA dehydrogenase: K6K41_24165.
* 5-Hydroxykynurenamine <=> 4,6-Dihydroxyquinoline. 5-Hydroxykynurenamine + H2O + Oxygen <=> 4,6-Dihydroxyquinoline + Ammonia + Hydrogen peroxide + H2O (R04908, EC 1.4.3.4). Catalysed by monoamine oxidase: K6K41_03800.
* L-Selenocystathionine <=> Selenohomocysteine. L-Selenocystathionine + H2O <=> Selenohomocysteine + Ammonia + Pyruvate (R04941, EC 4.4.1.13). Catalysed by cysteine-S-conjugate beta-lyase: metC.
* 2',3'-Cyclic GMP <=> Guanosine 3'-phosphate. 2',3'-Cyclic GMP + H2O <=> Guanosine 3'-phosphate (R05135, EC 3.1.4.16). Catalysed by 2',3'-cyclic-nucleotide 2'-phosphodiesterase: K6K41_07920.
* Guanosine 3'-phosphate <=> Guanosine. Guanosine 3'-phosphate + H2O <=> Guanosine + Orthophosphate (R02148, EC 3.1.3.6). Catalysed by 5'/3'-nucleotidase: surE.
* Ethanol <=> Acetaldehyde. Ethanol + 2 Ferricytochrome c <=> 2 Ferrocytochrome c + Acetaldehyde + 2 H+ (R05198, EC 1.1.2.8). Catalysed by alcohol dehydrogenase (cytochrome c): K6K41_05430.
* Chloroacetaldehyde <=> 2-Chloroethanol. 2-Chloroethanol + 2 Ferricytochrome c <=> Chloroacetaldehyde + 2 Ferrocytochrome c + 2 H+ (R05285, EC 1.1.2.8). Catalysed by alcohol dehydrogenase (cytochrome c): K6K41_05430.
* Chloroacetaldehyde <=> 2-Chloroethanol. 2-Chloroethanol + 2 Ferricytochrome cL <=> Chloroacetaldehyde + 2 Ferrocytochrome cL + 2 H+ (R09128, EC 1.1.2.7). Catalysed by methanol dehydrogenase (cytochrome c) subunit 1: K6K41_19550; methanol dehydrogenase (cytochrome c) subunit 2: K6K41_19565.
* cis-2-Chloro-4-carboxymethylenebut-2-en-1,4-olide <=> 2-Chloromaleylacetate. cis-2-Chloro-4-carboxymethylenebut-2-en-1,4-olide + H2O <=> 2-Chloromaleylacetate (R05511, EC 3.1.1.45). Catalysed by carboxymethylenebutenolidase: K6K41_20655.
* 4-Chlorocatechol <=> 5-Chloro-2-hydroxymuconic semialdehyde. 4-Chlorocatechol + Oxygen <=> 5-Chloro-2-hydroxymuconic semialdehyde (R05406, EC 1.13.11.2). Catalysed by catechol 2,3-dioxygenase: K6K41_14970.
* 1-Carboxybiuret <=> Urea-1,3-dicarboxylate. 1-Carboxybiuret + H2O <=> Urea-1,3-dicarboxylate + Ammonia (R12333, EC 3.5.1.131). Catalysed by 1-carboxybiuret hydrolase: K6K41_00335.
* Biuret <=> Urea-1-carboxylate. Biuret + H2O <=> Urea-1-carboxylate + Ammonia (R05563, EC 3.5.1.84). Catalysed by biuret amidohydrolase: K6K41_00360.
* D-Galactarate <=> 5-Dehydro-4-deoxy-D-glucarate. D-Galactarate <=> 5-Dehydro-4-deoxy-D-glucarate + H2O (R05608, EC 4.2.1.42). Catalysed by L-talarate/galactarate dehydratase: K6K41_09585.
* Cobalt-precorrin 3 <=> Cobalt-precorrin 4. Cobalt-precorrin 3 + S-Adenosyl-L-methionine <=> Cobalt-precorrin 4 + S-Adenosyl-L-homocysteine (R05809, EC 2.1.1.131). Catalysed by cobalt-precorrin 5A hydrolase / cobalt-factor III methyltransferase / precorrin-3B C17-methyltransferase: cobJ.
* L-Allothreonine <=> Glycine. L-Allothreonine <=> Glycine + Acetaldehyde (R06171, EC 4.1.2.48). Catalysed by threonine aldolase: K6K41_06565.
* (R,R)-Tartaric acid <=> 2-Hydroxy-3-oxosuccinate. (R,R)-Tartaric acid + NAD+ <=> 2-Hydroxy-3-oxosuccinate + NADH + H+ (R06180, EC 1.1.1.93). Catalysed by tartrate dehydrogenase/decarboxylase / D-malate dehydrogenase: K6K41_27645.
* 4-Fluoromuconolactone <=> 2-Maleylacetate. 4-Fluoromuconolactone + H2O <=> 2-Maleylacetate + Hydrofluoric acid (R08121, EC 3.1.1.45). Catalysed by carboxymethylenebutenolidase: K6K41_20655.
* Chlorophyll b <=> Chlorophyllide b. Chlorophyllide b + Phytyl diphosphate <=> Chlorophyll b + Diphosphate (R09067, EC 2.5.1.62). Catalysed by chlorophyll/bacteriochlorophyll a synthase: chlG.
* Ethanol <=> Acetaldehyde. Ethanol + 2 Ferricytochrome cL <=> Acetaldehyde + 2 Ferrocytochrome cL + 2 H+ (R09127, EC 1.1.2.7). Catalysed by methanol dehydrogenase (cytochrome c) subunit 1: K6K41_19550; methanol dehydrogenase (cytochrome c) subunit 2: K6K41_19565.
* Linamarin <=> Acetone cyanohydrin. Linamarin + H2O <=> Acetone cyanohydrin + beta-D-Glucose (R10040, EC 3.2.1.21). Catalysed by beta-glucosidase: K6K41_21920.
* L-Allothreonine <=> L-2-Amino-3-oxobutanoic acid. L-Allothreonine + NADP+ <=> L-2-Amino-3-oxobutanoic acid + NADPH + H+ (R10851, EC 1.1.1.381). Catalysed by 3-hydroxy acid dehydrogenase / malonic semialdehyde reductase: K6K41_03810.
* (S)-2-Aminobutanoate <=> 2-Oxobutanoate. (S)-2-Aminobutanoate + 2-Oxoglutarate <=> 2-Oxobutanoate + L-Glutamate (R10991, EC 2.6.1.42). Catalysed by branched-chain amino acid aminotransferase: K6K41_07360.
* (S)-2-Aminobutanoate <=> gamma-L-Glutamyl-L-2-aminobutyrate. ATP + L-Glutamate + (S)-2-Aminobutanoate <=> ADP + Orthophosphate + gamma-L-Glutamyl-L-2-aminobutyrate (R10993, EC 6.3.2.2). Catalysed by glutamate---cysteine ligase: K6K41_17515.
* gamma-L-Glutamyl-L-2-aminobutyrate <=> Ophthalmate. ATP + gamma-L-Glutamyl-L-2-aminobutyrate + Glycine <=> ADP + Orthophosphate + Ophthalmate (R10994, EC 6.3.2.3). Catalysed by glutathione synthase: gshB.
* Oxamate <=> Oxalate. Oxamate + H2O <=> Oxalate + Ammonia (R11617, EC 3.5.1.126). Catalysed by oxamate amidohydrolase: K6K41_06525.
* Acyl-[acyl-carrier protein] <=> Acyl phosphate. Acyl-[acyl-carrier protein] + Orthophosphate <=> Acyl phosphate + Acyl-carrier protein (R12240, EC 2.3.1.274). Catalysed by phosphate acyltransferase: plsX (K6K41_22425).
* Daidzin <=> Daidzein. Daidzin + H2O <=> Daidzein + beta-D-Glucose (R13051, EC 3.2.1.21). Catalysed by beta-glucosidase: K6K41_21920.
* Acyl-[acyl-carrier protein] + Malonyl-[acyl-carrier protein] <=> 3-Oxoacyl-[acyl-carrier protein] + CO2 + Acyl-carrier protein (R02768, EC 2.3.1.41). Catalysed by 3-oxoacyl-[acyl-carrier-protein] synthase I: fabB.

Other genes on the map:
* cydX (K6K41_18530): cytochrome bd-I oxidase subunit CydX [K00424; EC 7.1.1.7]
* K6K41_16355: F0F1 ATP synthase subunit A [K02108]
* atpA (K6K41_08855): F0F1 ATP synthase subunit alpha [K02111; EC 7.1.2.2, 7.2.2.1]
* atpD (K6K41_08845): F0F1 ATP synthase subunit beta [K02112; EC 7.1.2.2, 7.2.2.1]
* ctaD (K6K41_17580): cytochrome c oxidase subunit I [K02274; EC 7.1.1.9]
* coxB (K6K41_06085): cytochrome c oxidase subunit II [K02275; EC 7.1.1.9]
* coxB (K6K41_17575): cytochrome c oxidase subunit II [K02275; EC 7.1.1.9]
* cyoC (K6K41_15115): cytochrome o ubiquinol oxidase subunit III [K02299]
* cyoD (K6K41_15110): cytochrome o ubiquinol oxidase subunit IV [K02300]
* K6K41_04260: penicillin-binding protein 2 [K03587; EC 3.4.16.4]
* mtgA (K6K41_16800): monofunctional biosynthetic peptidoglycan transglycosylase [K03814; EC 2.4.99.28]
* K6K41_09250: NAD(P)/FAD-dependent oxidoreductase [K03885; EC 1.6.5.9]
* K6K41_03880: PBP1A family penicillin-binding protein [K05366; EC 2.4.99.28, 3.4.16.4]
* K6K41_26500: penicillin-binding protein 1A [K05366; EC 2.4.99.28, 3.4.16.4]
* pbpC (K6K41_15225): penicillin-binding protein 1C [K05367; EC 2.4.99.28]
* K6K41_26695: D-alanyl-D-alanine carboxypeptidase [K07258; EC 3.4.16.4]
* K6K41_27255: cytochrome c family protein [K08738]
* moxJ (K6K41_19555): mxaJ protein [K16254]
* moxG (K6K41_08330): cytochrome c-L [K16255]
* moxG (K6K41_19560): cytochrome c-L [K16255]
* K6K41_19595: VWA domain-containing protein [K16259]
* K6K41_17340: hypothetical protein [K24108; EC 6.3.2.-]

Modules complete in this genome:
* Serine biosynthesis, glycerate-3P => serine (M00020)
* Cysteine biosynthesis, serine => cysteine (M00021)
* Adenine ribonucleotide biosynthesis, IMP => ADP,ATP (M00049)
* Guanine ribonucleotide biosynthesis, IMP => GDP,GTP (M00050)
* Cytochrome bd ubiquinol oxidase (M00153)
* Succinate dehydrogenase, prokaryotes (M00149)
* PRPP biosynthesis, ribose-5P => PRPP (M00005)
* Pentose phosphate pathway, oxidative phase, glucose-6P => ribulose-5P (M00006)
* Glutathione biosynthesis, glutamate => glutathione (M00118)
* Entner-Doudoroff pathway, glucose-6P => glyceraldehyde-3P + pyruvate (M00008)
* UDP-Glc biosynthesis, Glc => UDP-Glc (M00549)
* Cytochrome o ubiquinol oxidase (M00417)
* Assimilatory nitrate reduction, nitrate => ammonia (M00531)
* Pyruvate oxidation, pyruvate => acetyl-CoA (M00307)
* Phosphatidylcholine (PC) biosynthesis, PE => PC (M00091)
* Proline degradation, proline => glutamate (M00970)
* Adenine ribonucleotide degradation, AMP => Urate (M00958)
* UDP-GlcA/GalA biosynthesis, UDP-Glc => UDP-GlcA => UDP-GalA (M00999)
* UDP-Galf biosynthesis, UDP-Glc => UDP-Galf (M01004)
